Vitamin B6 metabolism in Eubacterium rectale DSM 17629
Subsystem of Path2Models BMID000000142384, a genome-scale metabolic model of Eubacterium rectale DSM 17629. It holds 8 reactions and 4 genes.
The model assigns no subsystems; reactions are grouped by the KEGG pathway of their KEGG reaction, so a group may be only a fragment of its pathway. Arrows are two-way because the pipeline did not curate directions.

1. ATP:pyridoxal 5'-phosphotransferase (MNXR4534_i), EC 2.7.1.35
   H(+) + pyridoxamine 5'-phosphate(1-) + ADP <-> ATP + pyridoxaminium(1+)  (intracellular)
   Genes: EUR_32100

2. pyridoxamine-5'-phosphate phosphohydrolase (MNXR3064_i), EC 3.1.3.74
   H2O + pyridoxamine 5'-phosphate(1-) <-> pyridoxaminium(1+) + phosphate  (intracellular)
   Genes: EUR_32100

3. ATP:pyridoxine 5'-phosphotransferase (MNXR4539_i), EC 2.7.1.-, 2.7.1.35
   H(+) + pyridoxine 5'-phosphate(2-) + ADP <-> ATP + pyridoxine  (intracellular)
   Genes: EUR_32100

4. pyridoxine-5'-phosphate phosphohydrolase (MNXR4141_i), EC 3.1.3.74
   H2O + pyridoxine 5'-phosphate(2-) <-> pyridoxine + phosphate  (intracellular)
   Genes: EUR_32100

5. O-Phospho-4-hydroxy-L-threonine phospho-lyase (adding water) (MNXR239_i), EC 4.2.3.1
   H2O + 4-(phosphonooxy)-L-threonine <-> 4-hydroxy-L-threonine + phosphate  (intracellular)
   Genes: EUR_16510

6. Pyridoxal 5-phosphate synthase (MNXR60414_i), EC 4.3.3.6
   H(+) + pyridoxal 5'-phosphate + 3 H2O + L-glutamate + phosphate <-> D-ribulose 5-phosphate(2-) + L-glutamine zwitterion + D-glyceraldehyde 3-phosphate  (intracellular)
   Genes: EUR_08250 or EUR_08260

7. ATP:pyridoxal 5'-phosphotransferase (MNXR4538_i), EC 2.7.1.35
   H(+) + pyridoxal 5'-phosphate + ADP <-> ATP + pyridoxal  (intracellular)
   Genes: EUR_32100

8. pyridoxal-5'-phosphate phosphohydrolase (MNXR4543_i), EC 3.1.3.74
   pyridoxal + phosphate <-> pyridoxal 5'-phosphate + H2O  (intracellular)
   Genes: EUR_32100

Genes: EUR_08250, EUR_08260, EUR_32100, EUR_16510